starch biosynthesis in an organism or community that the file does not name
Subsystem of BT (cumbof/muODE), a genome-scale metabolic model of an organism or community that the file does not name. It holds 11 reactions and 5 genes.

1. alpha-D-Glucose 1-phosphate 1,6-phosphomutase (rxn00704_c0), EC 5.4.2.2
   Glucose-1-phosphate ⇌ D-glucose-6-phosphate  (cytosol)
   Genes: CP092641_1_4283

2. D-glucose-6-phosphate aldose-ketose-isomerase (rxn00558_c0), EC 5.3.1.9
   D-glucose-6-phosphate ⇌ D-fructose-6-phosphate  (cytosol)
   Genes: CP092641_1_1111 or CP092641_1_2006 or CP092641_1_4873

3. beta-D-Glucose 6-phosphate ketol-isomerase (rxn02380_c0), EC 5.3.1.9
   beta-D-Glucose 6-phosphate ⇌ D-fructose-6-phosphate  (cytosol)
   Genes: CP092641_1_1111 or CP092641_1_2006 or CP092641_1_4873

4. alpha-D-Glucose 6-phosphate ketol-isomerase (rxn01977_c0), EC 5.3.1.9
   D-glucose-6-phosphate ⇌ beta-D-Glucose 6-phosphate  (cytosol)
   Genes: CP092641_1_1111 or CP092641_1_2006 or CP092641_1_4873

5. alpha-D-glucose 1,6-phosphomutase (rxn12204_c0), EC 5.4.2.2
   Glucose-1-phosphate ⇌ beta-D-Glucose 6-phosphate  (cytosol)
   Genes: CP092641_1_4283

6. D-Ribose 1,5-phosphomutase (rxn00778_c0), EC 5.4.2.2
   Ribose 1-phosphate ⇌ ribose-5-phosphate  (cytosol)
   Genes: CP092641_1_4283

7. alpha-D-Hexose 1-phosphate 1,6-phosphomutase (rxn02379_c0), EC 5.4.2.2
   alpha-D-Hexose 1-phosphate ⇌ alpha-D-Hexose 6-phosphate  (cytosol)
   Genes: CP092641_1_4283

8. 1,4-alpha-glucan branching enzyme (glycogen -> bglycogen) (rxn08605_c0), EC 2.4.1.18
   branching glycogen → Glycogen  (cytosol)
   Genes: CP092641_1_3490

9. 1,4-alpha-glucan branching enzyme (rxn09399_c0), EC 2.4.1.18
   Amylose ⇌ Glycogen  (cytosol)
   Genes: CP092641_1_3490

10. D-Ribose 1,5-phosphomutase (rxn15115_c0), EC 5.4.2.2
   Ribose 1-phosphate ⇌ alpha-D-Ribose 5-phosphate  (cytosol)
   Genes: CP092641_1_4283

11. alpha-D-Glucose 6-phosphate ketol-isomerase (rxn15364_c0), EC 5.3.1.9
   6-O-phosphonato-alpha-D-glucopyranose ⇌ 6-O-phosphonato-beta-D-fructofuranose  (cytosol)
   Genes: CP092641_1_1111 or CP092641_1_2006 or CP092641_1_4873

Genes: CP092641_1_1111, CP092641_1_2006, CP092641_1_4873, CP092641_1_4283, CP092641_1_3490